# De Novo Triacylglycerol Biosynthesis TG(22:0/22:0/13:0) (SMP0108433, PW109475)

Organism: Bos taurus
Category: Metabolic
Propagated by homology from PW027434

## Reactions and transport
1. NADH + Dihydroxyacetone phosphate + Hydrogen Ion => NAD + Glycerol 3-phosphate; enzyme: Glycerol-3-phosphate dehydrogenase [NAD(+)], cytoplasmic (GPD1)
2. Docosanoyl-CoA + Glycerol 3-phosphate => Coenzyme A + LPA(22:0/0:0); enzyme: Dihydroxyacetone phosphate acyltransferase (GNPAT)
3. Transport: LPA(22:0/0:0) [Mitochondrial Outer Membrane] => LPA(22:0/0:0) [Endoplasmic Reticulum Membrane]
4. Docosanoyl-CoA + LPA(22:0/0:0) => Coenzyme A + PA(22:0/22:0); enzyme: 1-acyl-sn-glycerol-3-phosphate acyltransferase alpha (AGPAT1)
5. PA(22:0/22:0) + Water => DG(22:0/22:0/0:0) + Phosphate; enzyme: Lipin 1 (LPIN1)
6. Tridecanoyl-CoA + DG(22:0/22:0/0:0) => Coenzyme A + TG(22:0/22:0/13:0); enzyme: Diacylglycerol O-acyltransferase 1 (DGAT1)

## Linked pathways
Glycolysis via Dihydroxyacetone phosphate

## Proteins
Glycerol-3-phosphate dehydrogenase [NAD(+)], cytoplasmic (GPD1, Q5EA88); Dihydroxyacetone phosphate acyltransferase (GNPAT, A4IF87); Lipin 1 (LPIN1, E1BPE8); Diacylglycerol O-acyltransferase 1 (DGAT1, Q8MK44); 1-acyl-sn-glycerol-3-phosphate acyltransferase alpha (AGPAT1, Q95JH2)

## Metabolites
Coenzyme A; DG(22:0/22:0/0:0); Dihydroxyacetone phosphate; Docosanoyl-CoA; Glycerol 3-phosphate; Hydrogen Ion; LPA(22:0/0:0); NAD; NADH; PA(22:0/22:0); Phosphate; TG(22:0/22:0/13:0); Tridecanoyl-CoA; Water

## Description
A triglyceride (TG, triacylglycerol, TAG, or triacylglyceride) is an ester derived from glycerol and three fatty acids. Triglycerides are the main constituents of body fat in humans and other animals, as well as vegetable fat. They are also present in the blood to enable the bidirectional transference of adipose fat and blood glucose from the liver, and are a major component of human skin oils (Wikipedia). De novo biosynthesis of triglycerides is also known as the phosphatidic acid pathway, and it is mainly associated with the liver and adipose tissue. All membrane-localized enzymes are coloured dark green in the image. First, dihydroxyacetone phosphate (or glycerone phosphate) from glycolysis is used by the cytosolic enzyme glycerol-3-phosphate dehydrogenase [NAD(+)] to synthesize sn-glycerol 3-phosphate. Second, the mitochondrial outer membrane enzyme glycerol-3-phosphate acyltransferase esterifies an acyl-group to the sn-1 position of sn-glycerol 3-phosphate to form 1-acyl-sn-glycerol 3-phosphate (lysophosphatidic acid or LPA). The next three steps are localized to the endoplasmic reticulum membrane. The enzyme 1-acyl-sn-glycerol-3-phosphate acyltransferase converts LPA into phosphatidic acid (1,2-diacyl-sn-glycerol 3-phosphate) by esterifying an acyl-group to the sn-2 position of the glycerol backbone. Next, magnesium-dependent phosphatidate phosphatase catalyzes the conversion of phosphatidic acid into diacylglycerol. Last, the enzyme diacylglycerol O-acyltransferase synthesizes triacylglycerol from diacylglycerol and a fatty acyl-CoA.

## References
PMID 8944226